2130.41 (emmamglass/Bacterial_Pathogens_GENRE_Database): Aminoacyl-tRNA biosynthesis
Organism: Ureaplasma urealyticum
21 reactions and 27 genes.
The model file names no subsystems; reactions are grouped by the subsystem or pathway that their identifiers have in BiGG, VMH, KEGG or MetaCyc, so a group may be only a fragment of its pathway.
The model names genes by KEGG entries, such as uue:UUR10_0487. These are probably homologs, not this organism's own genes.

1. L-Proline:tRNA(Pro) ligase (AMP-forming) (rxn06445_c), EC 6.1.1.15
   tRNA(Pro) + L-Proline + ATP <=> L-Prolyl-tRNA(Pro) + AMP + PPi + 2 H+  (cytosol)
   Genes: uue:UUR10_0487

2. L-Lysine:tRNALys ligase (AMP-forming) (rxn30164_c), EC 6.1.1.6
   tRNA(Lys) + ATP + L-Lysine <=> L-Lysyl-tRNA + PPi + AMP  (cytosol)
   Genes: uue:UUR10_0069

3. L-Methionine:tRNAMet ligase (AMP-forming) (rxn30165_c), EC 6.1.1.10
   L-Methionine + tRNA(Met) + ATP <=> L-Methionyl-tRNA + PPi + AMP + H+  (cytosol)
   Genes: uue:UUR10_0187

4. L-Cysteine:tRNA(Cys) ligase (AMP-forming) (rxn06435_c), EC 6.1.1.16
   tRNA(Cys) + L-Cysteine + ATP <=> L-Cysteinyl-tRNA(Cys) + PPi + AMP + H+  (cytosol)
   Genes: mpu:MYPU_1770 or uur:UU123

5. L-Phenylalanine:tRNA(Ala) ligase (AMP-forming) (rxn30163_c), EC 6.1.1.20
   L-Phenylalanine + tRNA(Phe) + ATP <=> L-Phenylalanyl-tRNA(Phe) + PPi + AMP + H+  (cytosol)
   Genes: uue:UUR10_0502 or reo:HUE58_03115 or uue:UUR10_0501

6. Glycine:tRNA(Gly) ligase (AMP-forming) (rxn35213_c), EC 6.1.1.14
   tRNA(Gly) + ATP + Glycine <=> Glycyl-tRNA(Gly) + PPi + AMP + H+  (cytosol)
   Genes: uue:UUR10_0564 or uue:UUR10_0547

7. Isoleucyl-tRNA synthetase (rxn30401_c), EC 6.1.1.5
   L-Isoleucine + tRNA(Ile) + ATP <=> L-Isoleucyl-tRNA(Ile) + PPi + AMP + H+  (cytosol)
   Genes: uue:UUR10_0454

8. L-Tyrosine:tRNA(Tyr) ligase (AMP-forming) (rxn30167_c), EC 6.1.1.1
   tRNA(Tyr) + ATP + L-Tyrosine <=> L-Tyrosyl-tRNA(Tyr) + PPi + AMP + H+  (cytosol)
   Genes: uue:UUR10_0132 or mbc:MYB_02065

9. Asparaginyl-Trna Synthetase, Miotchondrial (rxn30354_c), EC 6.1.1.22
   L-Asparagine + tRNA(Asn) + ATP <=> PPi + AMP + H+ + Asn-tRNA(Asn)  (cytosol)
   Genes: uue:UUR10_0374

10. Asp-tRNA(Asn):L-glutamine amido-ligase (ADP-forming) (rxn11595_c), EC 6.3.5.6
   Asn-tRNA(Asn) + ADP + Phosphate + L-Glutamate + 2 H+ <=> Asp-tRNA(Asn) + H2O + ATP + L-Glutamine  (cytosol)
   Genes: mho:MHO_0430 or uue:UUR10_0636 or uue:UUR10_0635

11. Glu-Trna(Gln):L-Glutamine Amido-Ligase(Adp-Forming) (rxn10534_c), EC 6.3.5.7
   H2O + ATP + L-Glutamine + Glu-tRNA(Gln) <=> ADP + Phosphate + L-Glutamate + H+ + Gln-tRNA(Gln)  (cytosol)
   Genes: mho:MHO_0430 or uue:UUR10_0636 or uue:UUR10_0635

12. Glutamate-Trna Ligase (Glutamyl-Trna Synthetase) (Glurs), Putative (rxn31244_c), EC 6.1.1.24
   tRNA(Gln) + ATP + L-Glutamate <=> PPi + AMP + Glu-tRNA(Gln)  (cytosol)
   Genes: uue:UUR10_0704

13. Arginyl-tRNA synthetase (rxn30352_c), EC 6.1.1.19
   L-Arginine + tRNA(Arg) + ATP <=> L-Arginyl-tRNA + PPi + AMP + H+  (cytosol)
   Genes: uue:UUR10_0276

14. L-Serine:tRNA(Ser) ligase (AMP-forming) (rxn06446_c), EC 6.1.1.11
   tRNA(Ser) + ATP + L-Serine <=> L-Seryl-tRNA(Ser) + PPi + AMP + 2 H+  (cytosol)
   Genes: uue:UUR10_0114

15. L-Tryptophan -tRNA(Trp) ligase (AMP-forming) (rxn30443_c), EC 6.1.1.2
   L-Tryptophan + tRNA(Trp) + ATP <=> L-Tryptophanyl-tRNA(Trp) + PPi + AMP + H+  (cytosol)
   Genes: uue:UUR10_0166

16. L-Threonine:tRNA(Thr) ligase (AMP-forming) (rxn30166_c), EC 6.1.1.3
   L-Threonine + tRNA(Thr) + ATP <=> L-Threonyl-tRNA(Thr) + PPi + AMP + 2 H+  (cytosol)
   Genes: uue:UUR10_0626

17. Aspartyl-tRNA synthetase (rxn30161_c), EC 6.1.1.12, 6.1.1.23
   tRNA(Asp) + ATP + L-Aspartate <=> L-Aspartyl-tRNA(Asp) + PPi + AMP + H+  (cytosol)
   Genes: uue:UUR10_0284

18. L-Leucine:tRNA(Leu) ligase (AMP-forming) (rxn30168_c), EC 6.1.1.4
   L-Leucine + tRNA(Leu) + ATP <=> L-Leucyl-tRNA + PPi + AMP + H+  (cytosol)
   Genes: uue:UUR10_0380

19. Histidyl-tRNA synthetase (rxn30394_c), EC 6.1.1.21
   L-Histidine + tRNA(His) + ATP <=> L-Histidyl-tRNA(His) + PPi + AMP + H+  (cytosol)
   Genes: uue:UUR10_0283

20. Alanine---Trna Ligase (rxn34556_c), EC 6.1.1.7
   L-Alanine + tRNA(Ala) + ATP <=> L-Alanyl-tRNA + PPi + AMP + H+  (cytosol)
   Genes: uue:UUR10_0378

21. L-Valine:tRNAVal ligase (AMP-forming) (rxn35534_c), EC 6.1.1.9
   L-Valine + tRNA(Val) + ATP <=> L-Valyl-tRNA(Val) + PPi + AMP + H+  (cytosol)
   Genes: uue:UUR10_0263

Genes: mho:MHO_0430, uue:UUR10_0636, uue:UUR10_0635, uue:UUR10_0487, uue:UUR10_0069, uue:UUR10_0187, mpu:MYPU_1770, uur:UU123, uue:UUR10_0502, reo:HUE58_03115, uue:UUR10_0501, uue:UUR10_0564, uue:UUR10_0547, uue:UUR10_0454, uue:UUR10_0132, mbc:MYB_02065, uue:UUR10_0374, uue:UUR10_0276, uue:UUR10_0114, uue:UUR10_0166, uue:UUR10_0626, uue:UUR10_0704, uue:UUR10_0284, uue:UUR10_0380, uue:UUR10_0283, uue:UUR10_0378, uue:UUR10_0263